One subsystem of Pantoea.dispersa_B_model (LanCong07/maize), a genome-scale metabolic model of Pantoea dispersa: 4 reactions.
The model file names no subsystems; reactions are grouped by the subsystem or pathway that their identifiers have in BiGG, VMH, KEGG or MetaCyc, so a group may be only a fragment of its pathway.

1. Beta-glucosidase, EC 3.2.1.21, 3.2.1.74
   Cellobiose + H2O <=> 2 D-Glucose  (cytosol)

2. RXN-12960
   ATP + Maltose <=> ADP + H+ + Alpha-maltose 1-phosphate  (cytosol)

3. Maltosyltransferase  4 units specific
   2 Alpha-maltose 1-phosphate => Glycogen 4 units linear glucan + 2 Phosphate  (cytosol)

4. Glycogen phosphorylase  4 units
   Glycogen 4 units linear glucan + 4 Phosphate => 4 D-Glucose 1-phosphate  (cytosol)

Subsystem: Starch and sucrose metabolism